AGORA2 Salmonella enterica subsp enterica serovar Typhi str CR0044: Plant polysaccharide degradation
Organism: Salmonella enterica subsp enterica serovar Typhi str CR0044
5 reactions and 4 genes.

1. UDP-apiose:apigenin 7-O-beta-D-glucoside 2-O-beta-D-apiofuranosyltransferase
   Apigenin 7-O-beta-D-glucoside + UDP-apiose ⇌ Apigenin 7-O-[beta-D-apiosyl-(1->2)-beta-D-glucoside] + proton + UDP  (cytosol)
   Genes: Y3Y_RS0106900

2. ATP:L-arabinose 1-phosphotransferase
   L-arabinose + ATP ⇌ ADP + beta-L-Arabinose 1-phosphate  (cytosol)
   Genes: Y3Y_RS0108765 or WP_000143961.1

3. a-galactosidase (melibiose), EC 3.2.1.22
   Water + Melibiose → D-Galactose + D-glucose  (cytosol)
   Genes: Y3Y_RS0116830

4. a-galactosidase (stachyose), EC 3.2.1.22
   Water + Stachyose ⇌ D-Galactose + Raffinose  (cytosol)
   Genes: Y3Y_RS0116830

5. Raffinose galactohydrolase, EC 3.2.1.22
   Water + Raffinose → D-Galactose + Sucrose  (cytosol)
   Genes: Y3Y_RS0116830

Genes: Y3Y_RS0106900, Y3Y_RS0108765, WP_000143961.1, Y3Y_RS0116830